A KEGG organism pathway
Organism: Pseudomonas sp. ML2-2023-6 (Prokaryotes > Bacteria > other Gammaproteobacteria > Pseudomonas)
The steps and any description are KEGG's general ones. This genome's genes are matched to them by orthology.
Only part of this genome's gene assignments is listed here.

## Reaction sequence 1
Step 1: Choline => Betaine aldehyde. Choline + Acceptor <=> Betaine aldehyde + Reduced acceptor (R01025, EC 1.1.99.1). Catalysed by choline dehydrogenase: betA (V6L79_04865), betA (V6L79_22165).
Step 2: Betaine aldehyde => Betaine. Betaine aldehyde + NAD+ + H2O <=> Betaine + NADH + 2 H+ (R02565, EC 1.2.1.8). Catalysed by betaine-aldehyde dehydrogenase: betB (V6L79_04870). Alternatively: Betaine aldehyde + NADP+ + H2O <=> Betaine + NADPH + 2 H+ (R02566, EC 1.2.1.8). Catalysed by betaine-aldehyde dehydrogenase: betB.

## Reaction sequence 2 (genes listed for only part of it)
Step 1: Tetrahydrofolate <=> 5,10-Methylenetetrahydrofolate. 5,10-Methylenetetrahydrofolate + Glycine + H2O <=> Tetrahydrofolate + L-Serine (R00945, EC 2.1.2.1). Catalysed by glycine hydroxymethyltransferase: glyA (V6L79_04985), glyA (V6L79_06620).
Step 2: 5,10-Methylenetetrahydrofolate <=> 5,10-Methenyltetrahydrofolate. 5,10-Methylenetetrahydrofolate + NADP+ <=> 5,10-Methenyltetrahydrofolate + NADPH (R01220, EC 1.5.1.5). Catalysed by methylenetetrahydrofolate dehydrogenase (NADP+) / methenyltetrahydrofolate cyclohydrolase: folD (V6L79_20505).
Step 3: 5,10-Methenyltetrahydrofolate <=> 10-Formyltetrahydrofolate. 5,10-Methenyltetrahydrofolate + H2O <=> 10-Formyltetrahydrofolate + H+ (R01655, EC 3.5.4.9). Catalysed by methylenetetrahydrofolate dehydrogenase (NADP+) / methenyltetrahydrofolate cyclohydrolase: folD.
Step 4: 10-Formyltetrahydrofolate <=> Tetrahydrofolate. Reaction R00943.

## Reaction sequence 3 (genes listed for only part of it)
Step 1: L-Methionine => S-Adenosyl-L-methionine. Orthophosphate + Diphosphate + S-Adenosyl-L-methionine <=> ATP + L-Methionine + H2O (R00177, EC 2.5.1.6). Catalysed by S-adenosylmethionine synthetase: metK (V6L79_04775).
Step 2: S-Adenosyl-L-methionine => S-Adenosyl-L-homocysteine. Reaction R04858.
Step 3: S-Adenosyl-L-homocysteine => L-Homocysteine. S-Adenosyl-L-homocysteine + H2O <=> Adenosine + L-Homocysteine (R00192, EC 3.13.2.1). Catalysed by adenosylhomocysteinase: ahcY (V6L79_04675).
Step 4: L-Serine + L-Homocysteine => L-Cystathionine. Reaction R01290.

## Further reactions
- 5-Methyltetrahydrofolate <=> Tetrahydrofolate. 5-Methyltetrahydrofolate + L-Homocysteine <=> Tetrahydrofolate + L-Methionine (R00946, EC 2.1.1.13). Catalysed by 5-methyltetrahydrofolate--homocysteine methyltransferase: metH (V6L79_14480).
- Tetrahydrofolate <=> 5,10-Methylenetetrahydrofolate. [Protein]-S8-aminomethyldihydrolipoyllysine + Tetrahydrofolate <=> Dihydrolipoylprotein + 5,10-Methylenetetrahydrofolate + Ammonia (R04125, EC 2.1.2.10). Catalysed by glycine cleavage system T protein (aminomethyltransferase): gcvT (V6L79_02105), gcvT (V6L79_21915).
- Dihydrofolate <=> Tetrahydrofolate. Tetrahydrofolate + NAD+ <=> Dihydrofolate + NADH + H+ (R00936, EC 1.5.1.3). Catalysed by dihydromonapterin reductase / dihydrofolate reductase: folM (V6L79_23235).
- Dihydrofolate <=> Tetrahydrofolate. Tetrahydrofolate + NADP+ <=> Dihydrofolate + NADPH + H+ (R00939, EC 1.5.1.3). Catalysed by dihydromonapterin reductase / dihydrofolate reductase: folM.
- 5,10-Methylenetetrahydrofolate => 5-Methyltetrahydrofolate. 5-Methyltetrahydrofolate + NAD+ <=> 5,10-Methylenetetrahydrofolate + NADH + H+ (R07168, EC 1.5.1.54). Catalysed by methylenetetrahydrofolate reductase (NADH): metF (V6L79_04680).
- 5,10-Methenyltetrahydrofolate => Folinic acid. Folinic acid <=> 5,10-Methenyltetrahydrofolate + H2O (R02300, EC 2.1.2.10). Catalysed by glycine cleavage system T protein (aminomethyltransferase): gcvT.
- 5,10-Methenyltetrahydrofolate => Tetrahydrofolate. 5'-Phosphoribosylglycinamide + 5,10-Methenyltetrahydrofolate + H2O <=> 5'-Phosphoribosyl-N-formylglycinamide + Tetrahydrofolate (R04326, EC 2.1.2.2). Catalysed by phosphoribosylglycinamide formyltransferase 1: purN (V6L79_09095).
- 10-Formyltetrahydrofolate => Tetrahydrofolate. 10-Formyltetrahydrofolate + H2O <=> Formate + Tetrahydrofolate (R00944, EC 3.5.1.10). Catalysed by formyltetrahydrofolate deformylase: purU (V6L79_05010), purU (V6L79_20970).
- 10-Formyltetrahydrofolate <=> Tetrahydrofolate. 10-Formyltetrahydrofolate + 5'-Phosphoribosylglycinamide <=> Tetrahydrofolate + 5'-Phosphoribosyl-N-formylglycinamide (R04325, EC 2.1.2.2). Catalysed by phosphoribosylglycinamide formyltransferase 1: purN.
- 10-Formyltetrahydrofolate <=> Tetrahydrofolate. 10-Formyltetrahydrofolate + 1-(5'-Phosphoribosyl)-5-amino-4-imidazolecarboxamide <=> Tetrahydrofolate + 1-(5'-Phosphoribosyl)-5-formamido-4-imidazolecarboxamide (R04560, EC 2.1.2.3). Catalysed by phosphoribosylaminoimidazolecarboxamide formyltransferase / IMP cyclohydrolase: purH (V6L79_00365).

## Other genes on the map
- gcvP (V6L79_21905): glycine cleavage system P protein (glycine dehydrogenase) [K00281; EC 1.4.4.2]
- lpdA (V6L79_05890): dihydrolipoyl dehydrogenase [K00382; EC 1.8.1.4]
- lpdA (V6L79_11280): dihydrolipoyl dehydrogenase [K00382; EC 1.8.1.4]
- lpdA (V6L79_12430): dihydrolipoyl dehydrogenase [K00382; EC 1.8.1.4]
- lpdA (V6L79_18625): dihydrolipoyl dehydrogenase [K00382; EC 1.8.1.4]
- gcvH (V6L79_02100): glycine cleavage system H protein [K02437]
- gcvH (V6L79_21900): glycine cleavage system H protein [K02437]

The pathway described above: One carbon pool by folate - Pseudomonas sp. ML2-2023-6
KEGG pathway psmz00670
Class: Metabolism > Metabolism of cofactors and vitamins

## Modules complete in this genome
- Betaine biosynthesis, choline => betaine (M00555)
- Glycine cleavage system (M00621)
